EMBL GEMs Comamonas aquatica CJG: Reactions with no subsystem
Organism: Comamonas aquatica CJG
16 reactions and 11 genes.

1. Alcohol dehydrogenase (ethanol, NADP) (ALCD2yi), EC 1.1.1.71
   Acetaldehyde + H+ + NADPH -> Ethanol + NADP+  (cytosol)
   Genes: WP_045266202.1

2. Alcohol dehydrogenase (propanol) (ALCD3), EC 1.1.1.202
   NAD+ + 1-Propanol <-> H+ + NADH + Propanal  (cytosol)
   Genes: WP_045266890.1

3. Arsenate reductase (thioredoxin) (ASR2), EC 1.20.4.4
   Arsenate + Reduced thioredoxin -> Arsenite + H2O + Oxidized thioredoxin  (cytosol)
   Genes: WP_045266657.1

4. CYSS2, EC 2.5.1.47
   O-Acetyl-L-serine + Thiosulfate -> Acetate + S-Sulfo-L-cysteine  (cytosol)
   Genes: WP_045267152.1

5. SCYSSL (SCYSSL_1)
   2 Reduced glutathione + S-Sulfo-L-cysteine <-> L-Cysteine + Oxidized glutathione + H+ + Sulfite  (cytosol)

6. Biomass reaction (Growth)
   0.000215957 10-Formyltetrahydrofolate + 0.497466 L-Alanine + 0.000215957 S-Adenosyl-L-methionine + 0.286451 L-Arginine + 0.233442 L-Asparagine + 0.233442 L-Aspartate + 52.4155 ATP + 0.00504062 Calcium + 0.00504062 Chloride + 0.000557809 CoA + 9.68419e-05 Co2+ + 0.129292 CTP + 0.000686609 Cu2+ + 0.0886878 L-Cysteine + 0.0253397 DATP + 0.0261638 DCTP + 0.0261638 DGTP + 0.0253397 DTTP + 0.000215957 FAD + 0.00650293 Fe2+ + 0.00756142 Fe3+ + 0.254849 L-Glutamine + 0.254849 L-Glutamate + 0.59329 Glycine + 0.208303 GTP + 47.0666 H2O + 0.0917461 L-Histidine + 0.281354 L-Isoleucine + 0.189029 Potassium + 0.436303 L-Leucine + 0.332324 L-Lysine + 0.148832 L-Methionine + 0.00840103 Magnesium + 0.000215957 5,10-Methylenetetrahydrofolate + 0.000669178 Mn2+ + 9.68419e-05 Menaquinol 8 + 0.00177318 NAD+ + 0.000432883 NADP+ + 0.179414 L-Phenylalanine + 0.214074 L-Proline + 0.000215957 Pyridoxal 5'-phosphate + 0.000215957 Riboflavin + 0.208977 L-Serine + 0.004201 Sulfate + 0.000215957 5,6,7,8-Tetrahydrofolate + 0.000215957 Thiamine diphosphate + 0.245675 L-Threonine + 0.0550478 L-Tryptophan + 0.133541 L-Tyrosine + 0.0968419 Undecaprenyl-diphospho-N-acetylmuramoyl-(N-acetylglucosamine)-L-ala-D-glu-meso-2,6-diaminopimeloyl-D-ala-D-ala + 0.139553 UTP + 0.409798 L-Valine + 0.000330231 Zinc -> 52.2462 ADP + 52.2462 H+ + 52.242 Phosphate + 0.749462 Diphosphate  (cytosol)

7. Sulfite reductase (ferredoxin dependent) (SULR3_1)
   8 H+ + Sulfite + 3 Ferredoxin (reduced form 4:2) -> 3 H2O + Hydrogen sulfide + 3 Ferredoxin (oxidized form 4:2)  (cytosol)

8. 3 hydroxyacyl CoA dehydratase  3 hydroxydodecanoyl CoA (ECOAH5_2)
   (S)-3-Hydroxydodecanoyl-CoA <-> H2O + Trans Dodec 2 enoyl CoA  (cytosol)
   Genes: WP_070356674.1

9. Glutaredoxin reductase (GRXR), EC 1.8.4.2
   Glutaredoxin (oxidized) + 2 Reduced glutathione -> Glutaredoxin (reduced) + Oxidized glutathione  (cytosol)
   Genes: WP_042416792.1 or grxD [WP_042416983_1]

10. Glutathione peroxidase (GTHPe_1)
   Oxidized glutathione + 2 H2O <-> 2 Reduced glutathione + Hydrogen peroxide  (extracellular space)
   Genes: WP_045265695.1

11. 3 hydroxyacyl CoA dehydrogenase  acetoacetyl CoA (HACD1_2)
   Acetoacetyl-CoA + H+ + NADH <-> NAD+ + S 3 Hydroxybutyryl CoA  (cytosol)
   Genes: WP_045266172.1

12. 3 hydroxyacyl CoA dehydratase  3 hydroxybutanoyl CoA (ECOAH1_2)
   S 3 Hydroxybutyryl CoA <-> Crotonoyl-CoA + H2O  (cytosol)
   Genes: WP_070356674.1

13. 3-ketoacyl-CoA thiolase (KAT2), EC 2.3.1.9
   3-Oxohexanoyl-CoA + CoA -> Acetyl-CoA + Butanoyl-CoA  (cytosol)
   Genes: WP_045268083.1

14. Hydroxymethylglutaryl CoA synthase (ir) (HMGCOASi), EC 2.3.3.10
   Acetoacetyl-CoA + Acetyl-CoA + H2O -> CoA + H+ + Hydroxymethylglutaryl CoA  (cytosol)

15. Phosphoglycerate mutase (PGM_1), EC 5.4.2.12
   3-Phospho-D-glycerate <-> D-Glycerate 2-phosphate  (cytosol)
   Genes: WP_045266086.1

16. Succinyldiaminopimelate transaminase (SDPTAi), EC 2.6.1.17
   L-Glutamate + N-Succinyl-2-L-amino-6-oxoheptanedioate -> 2-Oxoglutarate + N-Succinyl-LL-2,6-diaminoheptanedioate  (cytosol)